One subsystem of KBase model GCF_000010165.1, a genome-scale metabolic model of Brevibacillus brevis NBRC 100599: 3 reactions and 5 genes.
The model file names no subsystems; reactions are grouped by the subsystem or pathway that their identifiers have in BiGG, VMH, KEGG or MetaCyc, so a group may be only a fragment of its pathway.

1. H2Ot5
   H2O [cytosol] -> H2O [extracellular space]

2. GLUt2
   L-Glutamate [extracellular space] + H+ [extracellular space] <-> L-Glutamate [cytosol] + H+ [cytosol]
   Genes: BBR47_RS07945 and BBR47_RS06015

3. L-lysine transport out via proton antiport reversible
   L-Lysine [cytosol] + H+ [extracellular space] <-> L-Lysine [extracellular space] + H+ [cytosol]
   Genes: BBR47_RS15720 and BBR47_RS24555 and BBR47_RS28570

Genes: BBR47_RS07945, BBR47_RS06015, BBR47_RS15720, BBR47_RS24555, BBR47_RS28570

Subsystem: Transport, Vacuolar